Central Metabolism in an organism or community that the file does not name
Subsystem of SRR9274983.asm1 (Gibbons-Lab/2021_microbiome_course_data), a genome-scale metabolic model of an organism or community that the file does not name. It holds 3 reactions and 3 genes.
The model file names no subsystems; reactions are grouped by the subsystem or pathway that their identifiers have in BiGG, VMH, KEGG or MetaCyc, so a group may be only a fragment of its pathway.

1. 1,3-propanediol dehydrogenase (13PPDH), EC 1.1.1.202
   3-Hydroxypropanal + H+ + Nicotinamide adenine dinucleotide - reduced <-> 1,3-Propanediol + Nicotinamide adenine dinucleotide  (cytosol)
   Genes: k141_173_25

2. Fumarate reductase / succinate dehydrogenase (irreversible) (periplasmic, membrane potential dissipating) (FRD2rpp)
   2 H+ [periplasm] + Menaquinone 8 [cytosol] + Succinate [cytosol] -> Fumarate [cytosol] + 2 H+ [cytosol] + Menaquinol 8 [cytosol]
   Genes: k141_172_111

3. Pyruvate,phosphate dikinase. (PPDK), EC 2.7.9.1
   ATP + Phosphate + Pyruvate -> AMP + H+ + Phosphoenolpyruvate + Diphosphate  (cytosol)
   Genes: k141_117_2

Genes: k141_173_25, k141_172_111, k141_117_2